One subsystem of iCEM (opencobra/cobratoolbox), a genome-scale metabolic model of Homo sapiens: 149 reactions and 26 genes.

1. 5-glutamyl-10FTHF transport, mitochondrial
   10-formyltetrahydrofolate-[Glu](5) [mitochondrion] -> 10-formyltetrahydrofolate-[Glu](5) [cytosol]

2. 6-glutamyl-10FTHF transport, mitochondrial
   10-formyltetrahydrofolate-[Glu](6) [mitochondrion] -> 10-formyltetrahydrofolate-[Glu](6) [cytosol]

3. 7-glutamyl-10FTHF transport, mitochondrial
   10-formyltetrahydrofolate-[Glu](7) [mitochondrion] -> 10-formyltetrahydrofolate-[Glu](7) [cytosol]

4. 10-Formyltetrahydrofolate mitochondrial transport via diffusion
   10-Formyltetrahydrofolate [cytosol] <-> 10-Formyltetrahydrofolate [mitochondrion]

5. 3-methyl-2-oxobutanoate mitochondrial transport via proton symport
   H+ [cytosol] + 3-Methyl-2-oxobutanoate [cytosol] -> H+ [mitochondrion] + 3-Methyl-2-oxobutanoate [mitochondrion]

6. 3-Methyl-2-oxopentanoate mitochondrial transport via proton symport
   H+ [cytosol] + (S)-3-Methyl-2-oxopentanoate [cytosol] -> H+ [mitochondrion] + (S)-3-Methyl-2-oxopentanoate [mitochondrion]

7. 4 aminobutanoate mitochondrial transport via diffusion
   4-Aminobutanoate [cytosol] <-> 4-Aminobutanoate [mitochondrion]

8. 4-methyl-2-oxopentanoate mitochondrial transport  via proton symport
   H+ [cytosol] + 4-Methyl-2-oxopentanoate [cytosol] -> H+ [mitochondrion] + 4-Methyl-2-oxopentanoate [mitochondrion]

9. 5-glutamyl-THF transport,m mitochondrial
   pentaglutamyl folate (THF) [mitochondrion] -> pentaglutamyl folate (THF) [cytosol]

10. 6-glutamyl-DHF transport,m mitochondrial
   hexaglutamyl folate (DHF) [mitochondrion] -> hexaglutamyl folate (DHF) [cytosol]

11. 6-glutamyl-THF transport,m mitochondrial
   hexaglutamyl folate (THF) [mitochondrion] -> hexaglutamyl folate (THF) [cytosol]

12. 7-glutamyl-DHF transport,m mitochondrial
   heptaglutamyl folate (DHF) [mitochondrion] -> heptaglutamyl folate (DHF) [cytosol]

13. 7-glutamyl-THF transport,m mitochondrial
   heptaglutamyl folate (THF) [mitochondrion] -> heptaglutamyl folate (THF) [cytosol]

14. Aminoacetone transport (mitochondrial)
   Aminoacetone [mitochondrion] -> Aminoacetone [cytosol]

15. Acetoacetate mitochondrial transport via H+ symport
   H+ [cytosol] + Acetoacetate [cytosol] <-> H+ [mitochondrion] + Acetoacetate [mitochondrion]
   Genes: SLC16A1

16. Acetaldehyde mitochondrial diffusion
   Acetaldehyde [mitochondrion] <-> Acetaldehyde [cytosol]

17. Acetone mitochondrial transport via proton symport
   H+ [cytosol] + Acetone [cytosol] <-> H+ [mitochondrion] + Acetone [mitochondrion]
   Genes: SLC16A1

18. O acetylcarnintine transport into mitochondria via diffusion
   O-acetylcarnitine [cytosol] -> O-acetylcarnitine [mitochondrion]
   Genes: SLC25A20

19. Acetate mitochondrial transport via proton symport
   H+ [cytosol] + Acetate [cytosol] <-> H+ [mitochondrion] + Acetate [mitochondrion]

20. Equilibrative nucleoside transporter, mitochondrial
   Adenosine [cytosol] <-> Adenosine [mitochondrion]
   Genes: SLC29A1

21. S-Adenosyl-L-methionine reversible transport, mitochondrial
   S-Adenosyl-L-methionine [cytosol] + S-Adenosyl-L-homocysteine [mitochondrion] <-> S-Adenosyl-L-homocysteine [cytosol] + S-Adenosyl-L-methionine [mitochondrion]
   Genes: (SLC25A26) or (SLC25A26) or (SLC25A26)

22. L-asparagine transport, mitochondrial
   L-asparagine [cytosol] -> L-asparagine [mitochondrion]

23. ADP/ATP transporter, mitochondrial, EC 2.7.4.6
   ADP [cytosol] + ATP(4-) [mitochondrion] -> ATP(4-) [cytosol] + ADP [mitochondrion]
   Genes: (SLC25A4) or (SLC25A6) or (SLC25A5)

24. Phosphatidylcholine flippase
   H2O [cytosol] + ATP(4-) [cytosol] + Phosphatidylcholine [mitochondrion] -> H+ [cytosol] + ADP [cytosol] + phosphate [cytosol] + Phosphatidylcholine [cytosol]
   Genes: ATP10A

25. Phosphatidylethanolamine flippase
   H2O [cytosol] + ATP(4-) [cytosol] + phosphatidylethanolamine [cytosol] -> H+ [cytosol] + ADP [cytosol] + phosphate [cytosol] + phosphatidylethanolamine [mitochondrion]
   Genes: (ATP8A1) or (ATP10A)

26. Phosphatidylethanolamine scramblase
   phosphatidylethanolamine [cytosol] <-> phosphatidylethanolamine [mitochondrion]

27. Phosphatidylserine flippase
   H2O [cytosol] + ATP(4-) [cytosol] + phosphatidylserine [cytosol] -> H+ [cytosol] + ADP [cytosol] + phosphate [cytosol] + phosphatidylserine [mitochondrion]
   Genes: (ATP8A1) or (ATP10A)

28. Beta-alanine transport, mitochondria
   beta-alanine [cytosol] <-> beta-alanine [mitochondrion]

29. Intracellular transport
   CDP-diacylglycerol(2-) [cytosol] <-> CDP-diacylglycerol(2-) [mitochondrion]

30. Choline transport via diffusion (cytosol to mitochondria)
   Choline [cytosol] <-> Choline [mitochondrion]

31. Cholesterol intracellular transport
   cholesterol [endoplasmic reticulum] <-> cholesterol [mitochondrion]

32. Cholesterol intracellular transport
   cholesterol [cytosol] <-> cholesterol [mitochondrion]

33. Citrate transport  mitochondrial
   Citrate [cytosol] + Phosphoenolpyruvate [mitochondrion] <-> Phosphoenolpyruvate [cytosol] + Citrate [mitochondrion]
   Genes: SLC25A1

34. Citrate transport  mitochondrial
   Citrate [cytosol] + (S)-malate(2-) [mitochondrion] <-> Citrate [mitochondrion] + (S)-malate(2-) [cytosol]
   Genes: SLC25A1

35. Dicarboxylate/tricarboxylate carrier (mal:akg), mitochondrial
   2-Oxoglutarate [mitochondrion] + (S)-malate(2-) [cytosol] <-> 2-Oxoglutarate [cytosol] + (S)-malate(2-) [mitochondrion]
   Genes: SLC25A11

36. Malate:sulfite antiport, mitochondrial
   Sulfite [mitochondrion] + (S)-malate(2-) [cytosol] <-> Sulfite [cytosol] + (S)-malate(2-) [mitochondrion]
   Genes: SLC25A10

37. Malate:sulfate antiport, mitochondrial
   (S)-malate(2-) [cytosol] + Sulfate [mitochondrion] <-> (S)-malate(2-) [mitochondrion] + Sulfate [cytosol]
   Genes: SLC25A10

38. Malate:thiosulfate antiport, mitochondrial
   (S)-malate(2-) [cytosol] + Thiosulfate [mitochondrion] <-> (S)-malate(2-) [mitochondrion] + Thiosulfate [cytosol]
   Genes: SLC25A10

39. Malate transport  mitochondrial
   phosphate [mitochondrion] + (S)-malate(2-) [cytosol] <-> phosphate [cytosol] + (S)-malate(2-) [mitochondrion]
   Genes: SLC25A10

40. Fumarate:thiosulfate antiport, mitochondrial
   Fumarate [cytosol] + Thiosulfate [mitochondrion] <-> Fumarate [mitochondrion] + Thiosulfate [cytosol]
   Genes: SLC25A10

41. Fumarate:sulfite antiport, mitochondrial
   Sulfite [mitochondrion] + Fumarate [cytosol] <-> Sulfite [cytosol] + Fumarate [mitochondrion]
   Genes: SLC25A10

42. Fumarate:sulfate antiport, mitochondrial
   Fumarate [cytosol] + Sulfate [mitochondrion] <-> Fumarate [mitochondrion] + Sulfate [cytosol]
   Genes: SLC25A10

43. Fumarate transport, mitochondrial
   phosphate [mitochondrion] + Fumarate [cytosol] <-> phosphate [cytosol] + Fumarate [mitochondrion]
   Genes: SLC25A10

44. CO2 transport  diffusion   mitochondrial
   H+ [cytosol] + CO2 [cytosol] <-> H+ [mitochondrion] + CO2 [mitochondrion]

45. COAtm
   3 H+ [cytosol] + CoA [cytosol] <-> 3 H+ [mitochondrion] + CoA [mitochondrion]
   Genes: SLC25A16

46. L carnitine transport out of mitochondria via diffusion
   L-Carnitine [mitochondrion] -> L-Carnitine [cytosol]
   Genes: SLC25A20

47. Cytidine facilated transport in mitochondria
   Cytidine [cytosol] <-> Cytidine [mitochondrion]
   Genes: SLC29A1

48. Deoyguanosine transport in mitochondria
   Deoxyguanosine [cytosol] <-> Deoxyguanosine [mitochondrion]

49. Dihydrofolate reversible mitochondrial transport
   7,8-Dihydrofolate [cytosol] <-> 7,8-Dihydrofolate [mitochondrion]

50. Dimethylglycine transport via diffusion (cytosol to mitochondria)
   N,N-dimethylglycine [cytosol] <-> N,N-dimethylglycine [mitochondrion]

51. DATP transport via ADP antiport
   ADP [mitochondrion] + dATP [cytosol] -> ADP [cytosol] + dATP [mitochondrion]
   Genes: SLC25A19

52. DATP transport via ATP antiport
   ATP(4-) [mitochondrion] + dATP [cytosol] -> ATP(4-) [cytosol] + dATP [mitochondrion]
   Genes: SLC25A19

53. DUTP transport via ADP antiport
   ADP [mitochondrion] + dUTP [cytosol] -> ADP [cytosol] + dUTP [mitochondrion]
   Genes: SLC25A19

54. DUTP transport via ATP antiport
   ATP(4-) [mitochondrion] + dUTP [cytosol] -> ATP(4-) [cytosol] + dUTP [mitochondrion]
   Genes: SLC25A19

55. DTTP transport via ATP antiport
   ATP(4-) [mitochondrion] + dTTP [cytosol] -> ATP(4-) [cytosol] + dTTP [mitochondrion]
   Genes: SLC25A19

56. DTTP transport via ADP antiport
   ADP [mitochondrion] + dTTP [cytosol] -> ADP [cytosol] + dTTP [mitochondrion]
   Genes: SLC25A19

57. DCTP transport via ADP antiport
   ADP [mitochondrion] + dCTP [cytosol] -> ADP [cytosol] + dCTP [mitochondrion]
   Genes: SLC25A19

58. DCTP transport via ATP antiport
   ATP(4-) [mitochondrion] + dCTP [cytosol] -> ATP(4-) [cytosol] + dCTP [mitochondrion]
   Genes: SLC25A19

59. DGTP transport via ATP antiport
   ATP(4-) [mitochondrion] + dGTP [cytosol] -> ATP(4-) [cytosol] + dGTP [mitochondrion]
   Genes: SLC25A19

60. DGTP transport via ADP antiport
   ADP [mitochondrion] + dGTP [cytosol] -> ADP [cytosol] + dGTP [mitochondrion]
   Genes: SLC25A19

61. Formaldehyde transport via diffusion (mitochondrial)
   Formaldehyde [mitochondrion] <-> Formaldehyde [cytosol]

62. FORt2m
   Formate [mitochondrion] <-> Formate [cytosol]

63. L-glutamine transport via electroneutral transporter
   L-glutamine [cytosol] -> L-glutamine [mitochondrion]

64. Amino acid transporter (glu-L), mitochondrial
   H+ [cytosol] + L-glutamate(1-) [cytosol] <-> H+ [mitochondrion] + L-glutamate(1-) [mitochondrion]
   Genes: (SLC25A18) or (SLC25A12) or (SLC25A22) or (SLC25A13)

65. Aspartate-glutamate mitochondrial shuttle
   H+ [cytosol] + L-glutamate(1-) [cytosol] + L-aspartate(1-) [mitochondrion] <-> H+ [mitochondrion] + L-glutamate(1-) [mitochondrion] + L-aspartate(1-) [cytosol]
   Genes: (SLC25A12) or (SLC25A13)

66. Cysteinesulfinate-aspartate mitochondrial shuttle
   L-aspartate(1-) [cytosol] + 3-Sulfino-L-alanine [mitochondrion] <-> L-aspartate(1-) [mitochondrion] + 3-Sulfino-L-alanine [cytosol]
   Genes: (SLC25A13) or (SLC25A12)

67. Glyoxylate transport, mitochondrial
   Glyoxylate [cytosol] <-> Glyoxylate [mitochondrion]

68. Glycine betaine transport via diffusion (mitochondria to cytosol)
   Glycine betaine [mitochondrion] <-> Glycine betaine [cytosol]

69. Glycine passive transport to mitochondria
   Glycine [cytosol] <-> Glycine [mitochondrion]

70. Hydrogen peroxide transport via diffusion, mitochondria
   Hydrogen peroxide [cytosol] <-> Hydrogen peroxide [mitochondrion]

71. H2O transport  mitochondrial
   H2O [cytosol] <-> H2O [mitochondrion]
   Genes: AQP8

72. Hydroxymethylglutaryl CoA reversible mitochondrial transport
   4 H+ [cytosol] + Hydroxymethylglutaryl-CoA [cytosol] <-> 4 H+ [mitochondrion] + Hydroxymethylglutaryl-CoA [mitochondrion]

73. Uncoupling protein
   H+ [cytosol] -> H+ [mitochondrion]
   Genes: (SLC25A14) or (UCP3) or (UCP3) or (UCP2) or (SLC25A14) or (UCP1) or (SLC25A27)

74. ILEt5m
   L-isoleucine [cytosol] <-> L-isoleucine [mitochondrion]

75. Leucine mitochondrial transport
   L-leucine [cytosol] <-> L-leucine [mitochondrion]

76. Lysine mitochondrial transport via ornithine carrier
   H+ [mitochondrion] + L-lysinium(1+) [cytosol] <-> H+ [cytosol] + L-lysinium(1+) [mitochondrion]
   Genes: (SLC25A2) or (SLC25A15)

77. N-acetyl-L-aspartate transport (mitochondria to cytosol)
   N-acetyl-L-aspartate(2-) [mitochondrion] -> N-acetyl-L-aspartate(2-) [cytosol]

78. Superoxide anion transport via diffusion (mitochondria)
   Superoxide anion [cytosol] <-> Superoxide anion [mitochondrion]

79. O2 transport  diffusion
   O2 [cytosol] <-> O2 [mitochondrion]

80. Octanoyl-CoA transport, diffusion
   3 H+ [cytosol] + Octanoyl-CoA (n-C8:0CoA) [cytosol] -> 3 H+ [mitochondrion] + Octanoyl-CoA (n-C8:0CoA) [mitochondrion]

81. Ornithine mitochondrial transport via proton antiport
   H+ [cytosol] + Ornithine [mitochondrion] <-> H+ [mitochondrion] + Ornithine [cytosol]
   Genes: (SLC25A2) or (SLC25A15)

82. Ornithine mitochondrial transport exchange with citruline
   H+ [cytosol] + Ornithine [mitochondrion] + L-citrulline [cytosol] <-> H+ [mitochondrion] + Ornithine [cytosol] + L-citrulline [mitochondrion]
   Genes: (SLC25A15) or (SLC25A2)

83. Citrulline transport via diffusion, mitochondria
   L-citrulline [mitochondrion] <-> L-citrulline [cytosol]
   Genes: (SLC25A2) or (SLC25A15)

84. Phosphate mitochondrial transport via proton symport
   2 H+ [cytosol] + phosphate [cytosol] <-> 2 H+ [mitochondrion] + phosphate [mitochondrion]

85. L proline transport  mitochondrial
   L-proline [cytosol] <-> L-proline [mitochondrion]

86. Pyruvate mitochondrial transport via proton symport
   H+ [cytosol] + pyruvate [cytosol] <-> H+ [mitochondrion] + pyruvate [mitochondrion]
   Genes: SLC16A1

87. Sarcosine transport (mitochondrial)
   Sarcosine [cytosol] -> Sarcosine [mitochondrion]

88. SUCCt2m
   phosphate [mitochondrion] + Succinate [cytosol] <-> phosphate [cytosol] + Succinate [mitochondrion]
   Genes: SLC25A10

89. 5,6,7,8-Tetrahydrofolate transport, diffusion, mitochondrial
   5,6,7,8-Tetrahydrofolate [cytosol] <-> 5,6,7,8-Tetrahydrofolate [mitochondrion]

90. Valine reversible mitochondrial transport
   L-valine [cytosol] <-> L-valine [mitochondrion]

91. 25HVITD2tin-m
   25-Hydroxyvitamin D2 [cytosol] -> 25-Hydroxyvitamin D2 [mitochondrion]

92. 25-hydroxyvitamin D2 transport from mitochondria
   25-Hydroxyvitamin D2 [mitochondrion] -> 25-Hydroxyvitamin D2 [cytosol]

93. 25HVITD3tin-m
   calcidiol [cytosol] -> calcidiol [mitochondrion]

94. 25-hydroxyvitamin D3 transport from mitochondria
   calcidiol [mitochondrion] -> calcidiol [cytosol]

95. DADP transport via dCDP antiport
   dADP [cytosol] + dCDP [mitochondrion] -> dCDP [cytosol] + dADP [mitochondrion]
   Genes: SLC25A19

96. DUDP transport via dADP antiport
   dADP [mitochondrion] + dUDP [cytosol] -> dADP [cytosol] + dUDP [mitochondrion]
   Genes: SLC25A19

97. DADP transport via dGDP antiport
   dADP [cytosol] + dGDP [mitochondrion] -> dGDP [cytosol] + dADP [mitochondrion]
   Genes: SLC25A19

98. DTDP transport via dADP antiport
   dADP [mitochondrion] + dTDP [cytosol] -> dADP [cytosol] + dTDP [mitochondrion]
   Genes: SLC25A19

99. DADP transport via ADP antiport
   ADP [mitochondrion] + dADP [cytosol] -> ADP [cytosol] + dADP [mitochondrion]
   Genes: SLC25A19

100. DCDP transport via dADP antiport
   dCDP [cytosol] + dADP [mitochondrion] -> dADP [cytosol] + dCDP [mitochondrion]
   Genes: SLC25A19

101. DADP transport via ATP antiport
   ATP(4-) [mitochondrion] + dADP [cytosol] -> ATP(4-) [cytosol] + dADP [mitochondrion]
   Genes: SLC25A19

102. DGDP transport via dADP antiport
   dGDP [cytosol] + dADP [mitochondrion] -> dADP [cytosol] + dGDP [mitochondrion]
   Genes: SLC25A19

103. DADP transport via dUDP antiport
   dADP [cytosol] + dUDP [mitochondrion] -> dADP [mitochondrion] + dUDP [cytosol]
   Genes: SLC25A19

104. DUTP transport via dADP antiport
   dADP [mitochondrion] + dUTP [cytosol] -> dADP [cytosol] + dUTP [mitochondrion]
   Genes: SLC25A19

105. DADP transport via dTDP antiport
   dADP [cytosol] + dTDP [mitochondrion] -> dADP [mitochondrion] + dTDP [cytosol]
   Genes: SLC25A19

106. DTTP transport via dADP antiport
   dADP [mitochondrion] + dTTP [cytosol] -> dADP [cytosol] + dTTP [mitochondrion]
   Genes: SLC25A19

107. DCTP transport via dADP antiport
   dCTP [cytosol] + dADP [mitochondrion] -> dADP [cytosol] + dCTP [mitochondrion]
   Genes: SLC25A19

108. DGTP transport via dADP antiport
   dGTP [cytosol] + dADP [mitochondrion] -> dADP [cytosol] + dGTP [mitochondrion]
   Genes: SLC25A19

109. Deoxynucleotide carrier (datp), mitochondrial
   dATP [cytosol] + dADP [mitochondrion] -> dADP [cytosol] + dATP [mitochondrion]
   Genes: SLC25A19

110. DTDP transport via ATP antiport
   ATP(4-) [mitochondrion] + dTDP [cytosol] -> ATP(4-) [cytosol] + dTDP [mitochondrion]
   Genes: SLC25A19

111. DUDP transport via dTDP antiport
   dUDP [cytosol] + dTDP [mitochondrion] -> dTDP [cytosol] + dUDP [mitochondrion]
   Genes: SLC25A19

112. DTDP transport via ADP antiport
   ADP [mitochondrion] + dTDP [cytosol] -> ADP [cytosol] + dTDP [mitochondrion]
   Genes: SLC25A19

113. DCDP transport via dTDP antiport
   dCDP [cytosol] + dTDP [mitochondrion] -> dCDP [mitochondrion] + dTDP [cytosol]
   Genes: SLC25A19

114. DUDP transport via dCDP antiport
   dCDP [mitochondrion] + dUDP [cytosol] -> dCDP [cytosol] + dUDP [mitochondrion]
   Genes: SLC25A19

115. DCDP transport via dUDP antiport
   dCDP [cytosol] + dUDP [mitochondrion] -> dCDP [mitochondrion] + dUDP [cytosol]
   Genes: SLC25A19

116. DTDP transport via dCDP antiport
   dCDP [mitochondrion] + dTDP [cytosol] -> dCDP [cytosol] + dTDP [mitochondrion]
   Genes: SLC25A19

117. DCDP transport via dGDP antiport
   dCDP [cytosol] + dGDP [mitochondrion] -> dGDP [cytosol] + dCDP [mitochondrion]
   Genes: SLC25A19

118. DGDP transport via dCDP antiport
   dGDP [cytosol] + dCDP [mitochondrion] -> dCDP [cytosol] + dGDP [mitochondrion]
   Genes: SLC25A19

119. DCDP transport via ADP antiport
   ADP [mitochondrion] + dCDP [cytosol] -> ADP [cytosol] + dCDP [mitochondrion]
   Genes: SLC25A19

120. DATP transport via dCDP antiport
   dATP [cytosol] + dCDP [mitochondrion] -> dCDP [cytosol] + dATP [mitochondrion]
   Genes: SLC25A19

121. DCDP transport via ATP antiport
   ATP(4-) [mitochondrion] + dCDP [cytosol] -> ATP(4-) [cytosol] + dCDP [mitochondrion]
   Genes: SLC25A19

122. DUTP transport via dCDP antiport
   dCDP [mitochondrion] + dUTP [cytosol] -> dCDP [cytosol] + dUTP [mitochondrion]
   Genes: SLC25A19

123. DTTP transport via dCDP antiport
   dCDP [mitochondrion] + dTTP [cytosol] -> dCDP [cytosol] + dTTP [mitochondrion]
   Genes: SLC25A19

124. Deoxynucleotide carrier (dctp), mitochondrial
   dCTP [cytosol] + dCDP [mitochondrion] -> dCDP [cytosol] + dCTP [mitochondrion]
   Genes: SLC25A19

125. DGTP transport via dCDP antiport
   dGTP [cytosol] + dCDP [mitochondrion] -> dCDP [cytosol] + dGTP [mitochondrion]
   Genes: SLC25A19

126. DUDP transport via dGDP antiport
   dGDP [mitochondrion] + dUDP [cytosol] -> dGDP [cytosol] + dUDP [mitochondrion]
   Genes: SLC25A19

127. DGDP transport via ATP antiport
   ATP(4-) [mitochondrion] + dGDP [cytosol] -> ATP(4-) [cytosol] + dGDP [mitochondrion]
   Genes: SLC25A19

128. DTDP transport via dGTP antiport
   dGDP [mitochondrion] + dTDP [cytosol] -> dGDP [cytosol] + dTDP [mitochondrion]
   Genes: SLC25A19

129. DGDP transport via dUDP antiport
   dGDP [cytosol] + dUDP [mitochondrion] -> dGDP [mitochondrion] + dUDP [cytosol]
   Genes: SLC25A19

130. DUTP transport via dGDP antiport
   dGDP [mitochondrion] + dUTP [cytosol] -> dGDP [cytosol] + dUTP [mitochondrion]
   Genes: SLC25A19

131. DGDP transport via dTDP antiport
   dGDP [cytosol] + dTDP [mitochondrion] -> dGDP [mitochondrion] + dTDP [cytosol]
   Genes: SLC25A19

132. DTTP transport via dGDP antiport
   dGDP [mitochondrion] + dTTP [cytosol] -> dGDP [cytosol] + dTTP [mitochondrion]
   Genes: SLC25A19

133. DCTP transport via dGDP antiport
   dCTP [cytosol] + dGDP [mitochondrion] -> dGDP [cytosol] + dCTP [mitochondrion]
   Genes: SLC25A19

134. DGTP transport via dGDP antiport
   dGTP [cytosol] + dGDP [mitochondrion] -> dGDP [cytosol] + dGTP [mitochondrion]
   Genes: SLC25A19

135. DATP transport via dGDP antiport
   dATP [cytosol] + dGDP [mitochondrion] -> dGDP [cytosol] + dATP [mitochondrion]
   Genes: SLC25A19

136. DTDP transport via dUDP antiport
   dTDP [cytosol] + dUDP [mitochondrion] -> dUDP [cytosol] + dTDP [mitochondrion]
   Genes: SLC25A19

137. DUTP transport via dTDP antiport
   dTDP [mitochondrion] + dUTP [cytosol] -> dTDP [cytosol] + dUTP [mitochondrion]
   Genes: SLC25A19

138. Deoxynucleotide carrier (dttp), mitochondrial
   dTDP [mitochondrion] + dTTP [cytosol] -> dTTP [mitochondrion] + dTDP [cytosol]
   Genes: SLC25A19

139. DATP transport via dTDP antiport
   dATP [cytosol] + dTDP [mitochondrion] -> dATP [mitochondrion] + dTDP [cytosol]
   Genes: SLC25A19

140. DGTP transport via dTDP antiport
   dGTP [cytosol] + dTDP [mitochondrion] -> dGTP [mitochondrion] + dTDP [cytosol]
   Genes: SLC25A19

141. DUDP transport via ADP antiport
   ADP [mitochondrion] + dUDP [cytosol] -> ADP [cytosol] + dUDP [mitochondrion]
   Genes: SLC25A19

142. DUTP transport via dUDP antiport
   dUDP [mitochondrion] + dUTP [cytosol] -> dUDP [cytosol] + dUTP [mitochondrion]
   Genes: SLC25A19

143. DUDP transport via ATP antiport
   ATP(4-) [mitochondrion] + dUDP [cytosol] -> ATP(4-) [cytosol] + dUDP [mitochondrion]
   Genes: SLC25A19

144. DTTP transport via dUDP antiport
   dUDP [mitochondrion] + dTTP [cytosol] -> dTTP [mitochondrion] + dUDP [cytosol]
   Genes: SLC25A19

145. DATP transport via dUDP antiport
   dATP [cytosol] + dUDP [mitochondrion] -> dATP [mitochondrion] + dUDP [cytosol]
   Genes: SLC25A19

146. DCTP transport via dUDP antiport
   dCTP [cytosol] + dUDP [mitochondrion] -> dCTP [mitochondrion] + dUDP [cytosol]
   Genes: SLC25A19

147. DGTP transport via dUDP antiport
   dGTP [cytosol] + dUDP [mitochondrion] -> dGTP [mitochondrion] + dUDP [cytosol]
   Genes: SLC25A19

148. Vitamin D3 transport from mitochondria
   calciol [mitochondrion] -> calciol [cytosol]

149. Vitamin D3 transport in mitochondria
   calciol [cytosol] -> calciol [mitochondrion]

Genes: SLC25A13, SLC25A12, SLC16A1, SLC25A20, SLC29A1, SLC25A11, SLC25A26, SLC25A4, SLC25A6, SLC25A5, SLC25A2, SLC25A15, SLC25A1, SLC25A16, SLC25A19, SLC25A10, SLC25A18, SLC25A22, AQP8, SLC25A14, UCP3, UCP2, UCP1, SLC25A27, ATP10A, ATP8A1

Subsystem: Transport, Mitochondrial